Generated from BioCyc Pathway/Genome Database (Guilouf/Stage_IRISA): PANTO-PWY, PANTOSYN-PWY
Organism: Bacillus subtilis subsp. subtilis str. 168
4 reactions and 5 genes.

- 5,10-methylenetetrahydropteroyl mono-L-glutamate + 3-methyl-2-oxobutanoate + H2O → 2-dehydropantoate + tetrahydropteroyl mono-L-glutamate in the CCO-CYTOSOL. 3-CH3-2-OXOBUTANOATE-OH-CH3-XFER-RXN-METHYLENE-THF/2-KETO-ISOVALERATE/WATER//2-DEHYDROPANTOATE/THF.62. (EC 2.1.2.11), encoded by panB.
- H+ + 2-dehydropantoate + NADPH → (R)-pantoate + NADP+ in the CCO-CYTOSOL. 2-DEHYDROPANTOATE-REDUCT-RXN (EC 1.1.1.169), encoded by (panE) or (panE).
- beta-alanine + (R)-pantoate + ATP → H+ + (R)-pantothenate + diphosphate + AMP in the CCO-CYTOSOL. (R)-Pantoate:beta-alanine ligase (AMP-forming) (EC 6.3.2.1), encoded by panC.
- (R)-pantothenate + ATP → H+ + (R)-4'-phosphopantothenate + ADP in the CCO-CYTOSOL. ATP:pantothenate 4'-phosphotransferase (EC 2.7.1.33), encoded by (coaX) or (coaA).